Path2Models BMID000000141006: Reactions with no subsystem
Organism: Escherichia coli O157:H7 str. EDL933
21 reactions and 56 genes.

1. succinate:acceptor oxidoreductase, EC 1.3.99.1
   AH2 + fumarate(2-) ⇌ succinate(2-) + an oxidized electron acceptor  (intracellular)
   Genes: Z0875 or Z0876 or Z0877 or Z0878 or Z5758 or Z5759 or Z5760 or Z5762

2. R02508, EC 2.5.1.48
   H(+) + succinate(2-) + cystathionine ⇌ L-cysteine zwitterion + O-succinyl-L-homoserinate(1-)  (intracellular)
   Genes: Z5494

3. O3-acetyl-L-serine:thiosulfate 2-amino-2-carboxyethyltransferase (reducing, L-cysteine-forming), EC 2.5.1.47, 2.5.1.49, 4.2.99.8
   H(+) + thioredoxin + trioxidosulfanidosulfate(1-) + O-acetyl-L-serine zwitterion ⇌ thioredoxin disulfide + acetate + L-cysteine zwitterion + HSO(3)(-)  (intracellular)
   Genes: Z3680 or Z3686

4. citrate oxaloacetate-lyase (forming acetate from the pro-S carboxymethyl group of citrate), EC 4.1.3.6
   citrate ⇌ acetate + oxaloacetate  (intracellular)
   Genes: Z0759 or Z0760 or Z0761 or Z0873

5. methanol:hydrogen-peroxide oxidoreductase, EC 1.11.1.21, 1.11.1.6, 1.11.1.7
   2 H2O + formaldehyde ⇌ methanol + hydrogen peroxide  (intracellular)
   Genes: Z2761 or L7017 or Z5497

6. R07462, EC 2.7.7.73
   C15814 ⇌ C15815  (intracellular)
   Genes: Z5567

7. R07465
   2-iminoacetate + C15815 + L-tyrosine zwitterion ⇌ 4-methyl-5-(2-phosphonatooxyethyl)thiazole(2-)  (intracellular)
   Genes: Z5565

8. R07464
   4-methyl-5-(2-phosphonatooxyethyl)thiazole(2-) ⇌ C15815 + 1-deoxy-D-xylulose 5-phosphate(2-) + L-tyrosine zwitterion  (intracellular)
   Genes: Z5565 or Z5564

9. Cystathionine L-homocysteine-lyase (deaminating), EC 4.4.1.8
   H2O + cystathionine ⇌ homocysteine zwitterion + NH4(+) + pyruvate  (intracellular)
   Genes: Z2627 or Z4361

10. 2-Acetolactate pyruvate-lyase (carboxylating), EC 2.2.1.6
   pyruvate + 2-Hydroxyethyl-ThPP ⇌ H(+) + 2-acetyllactate + Thiamine diphosphate  (intracellular)
   Genes: Z0087 or Z0088 or Z5164 or Z5165 or Z5279 or Z5280

11. pyruvate:NAD+ 2-oxidoreductase (CoA-acetylating), EC 1.2.1.-, 1.2.1.51, 1.2.4.1, 1.8.1.4, 2.3.1.12
   CoA + pyruvate + NAD(+) ⇌ NADH(2-) + CO(2) + acetyl-CoA(4-)  (intracellular)
   Genes: Z0124 or Z0125 or Z0126 or Z1046m or Z1248 or Z4466 or Z5507

12. Acetyl-CoA:carbon-dioxide ligase (ADP-forming), EC 6.4.1.2
   acetyl-CoA(4-) + Carboxybiotin-carboxyl-carrier protein ⇌ malonyl-CoA(5-) + Holo-[carboxylase]  (intracellular)
   Genes: Z0197 or Z3578 or Z4615 or Z4616

13. biotin-carboxyl-carrier-protein:carbon-dioxide ligase (ADP-forming), EC 6.3.4.14
   ATP + bicarbonate + Holo-[carboxylase] ⇌ Carboxybiotin-carboxyl-carrier protein + ADP + phosphate  (intracellular)
   Genes: Z4616 or Z0197 or Z3578 or Z4615

14. 2-Oxoglutarate dehydrogenase complex, EC 1.2.1.52, 1.2.4.2, 1.8.1.4, 2.3.1.61
   CoA + 2-oxoglutarate + NAD(+) ⇌ NADH(2-) + CO(2) + succinyl-CoA(5-)  (intracellular)
   Genes: Z0126 or Z0880 or Z0881

15. 2-oxoglutarate:[dihydrolipoyllysine-residue succinyltransferase]-lipoyllysine 2-oxidoreductase (decarboxylating, acceptor-succinylating), EC 1.2.4.2
   2 H(+) + 2-oxoglutarate + Enzyme N6-(lipoyl)lysine ⇌ CO(2) + [Dihydrolipoyllysine-residue succinyltransferase] S-succinyldihydrolipoyllysine  (intracellular)
   Genes: Z0126 or Z0880 or Z0881

16. R09094
   H(+) + formate ⇌ CO(2) + H2  (intracellular)
   Genes: Z2234 or Z2235 or Z2236 or Z5434 or Z5435 or Z5436 or Z5678

17. RXN-13158.c, EC 1.1.1.85
   NAD(+) + (2R,3S)-3-isopropylmalate(2-) ⇌ NADH(2-) + CO(2) + 4-methyl-2-oxopentanoate  (intracellular)
   Genes: Z0082

18. L-Histidinol:NAD+ oxidoreductase, EC 1.1.1.23
   3 H(+) + 2 NADH(2-) + L-histidine zwitterion ⇌ L-histidinol(1+) + H2O + 2 NAD(+)  (intracellular)
   Genes: Z3182

19. citrate hydroxymutase, EC 4.2.1.3
   isocitrate(3-) ⇌ citrate  (intracellular)
   Genes: Z0128 or Z0942 or Z2532

20. 3-isopropylmalate dehydratase, EC 4.2.1.33
   (2S)-2-isopropylmalate(2-) ⇌ (2R,3S)-3-isopropylmalate(2-)  (intracellular)
   Genes: Z0081 or Z0080

21. BIOMASS_REACTION
   glycine + L-tyrosine zwitterion + L-aspartate(1-) + L-lysinium(1+) + L-threonine zwitterion + L-isoleucine zwitterion + L-leucine zwitterion + L-valine zwitterion + L-argininium(1+) + L-asparagine zwitterion + glutamate(1-) + L-glutamine zwitterion + L-proline + L-histidine zwitterion + L-alanine zwitterion + L-serine + L-cysteine zwitterion + L-methionine zwitterion + L-phenylalanine + L-tryptophan zwitterion + AMP + GMP(3-) + CMP + UMP(2-) + dAMP + dGMP(2-) + dCMP(2-) + dTMP + glycogen + ATP → ADP + phosphate + biomass  (biomass)